One subsystem of modelS_change4_glutamate_glutamine_130917_rev_GLUDxi_GLUDyi (tjasakumelj/gem_sco), a genome-scale metabolic model of Streptomyces coelicolor A3(2): 4 reactions and 3 genes.
The model file names no subsystems; reactions are grouped by the subsystem or pathway that their identifiers have in BiGG, VMH, KEGG or MetaCyc, so a group may be only a fragment of its pathway.

reaction | equation | compartment | EC | gene rule | PMID
4-Hydroxyphenylpyruvate:oxygen oxidoreductase | O2 + 3-(4-Hydroxyphenyl)pyruvate => CO2 + Homogentisate | cytoplasm | 1.13.11.27 | SCO2927 | -
Homogentisate:oxygen 1,2-oxidoreductase (decyclizing) | O2 + Homogentisate => H+ + 4-Maleylacetoacetate | cytoplasm | 1.13.11.5 | SCO1715 | -
maleylacetoacetate isomerase | 4-Maleylacetoacetate => 4-Fumarylacetoacetate | cytoplasm | 5.2.1.2 | - | -
fumarylacetoacetase | H2O + 4-Fumarylacetoacetate => H+ + Fumarate + Acetoacetate | cytoplasm | 3.7.1.2 | SCO4580 | -

Subsystem: Tyrosine metabolism